A KEGG organism pathway
Organism: Stenotrophomonas sp. 169 (Prokaryotes > Bacteria > other Gammaproteobacteria > Stenotrophomonas)
The steps and any description are KEGG's general ones. This genome's genes are matched to them by orthology.
Only part of this genome's gene assignments is listed here.

## Reaction sequence 1
1. Choline => Betaine aldehyde. Choline + Acceptor <=> Betaine aldehyde + Reduced acceptor (R01025, EC 1.1.99.1). Catalysed by choline dehydrogenase: betA (ICJ04_10165).
2. Betaine aldehyde => Betaine. Betaine aldehyde + NAD+ + H2O <=> Betaine + NADH + 2 H+ (R02565, EC 1.2.1.8). Catalysed by betaine-aldehyde dehydrogenase: betB (ICJ04_10160). Alternatively: Betaine aldehyde + NADP+ + H2O <=> Betaine + NADPH + 2 H+ (R02566, EC 1.2.1.8). Catalysed by betaine-aldehyde dehydrogenase: betB.

## Reaction sequence 2
1. L-Serine + L-Homocysteine => L-Cystathionine. L-Serine + L-Homocysteine <=> L-Cystathionine + H2O (R01290, EC 4.2.1.22). Catalysed by cystathionine beta-synthase: ICJ04_02435.
2. L-Cystathionine => L-Cysteine. L-Cystathionine + H2O <=> L-Cysteine + Ammonia + 2-Oxobutanoate (R01001, EC 4.4.1.1). Catalysed by cystathionine gamma-lyase: ICJ04_02440.

## Reaction sequence 3 (genes listed for only part of it)
1. L-Methionine => S-Adenosyl-L-methionine. Orthophosphate + Diphosphate + S-Adenosyl-L-methionine <=> ATP + L-Methionine + H2O (R00177, EC 2.5.1.6). Catalysed by S-adenosylmethionine synthetase: ICJ04_03075.
2. S-Adenosyl-L-methionine => S-Adenosyl-L-homocysteine. Reaction R04858.
3. S-Adenosyl-L-homocysteine => L-Homocysteine. S-Adenosyl-L-homocysteine + H2O <=> Adenosine + L-Homocysteine (R00192, EC 3.13.2.1). Catalysed by adenosylhomocysteinase: ICJ04_03055.
4. L-Serine + L-Homocysteine => L-Cystathionine. Reaction R01290 (ICJ04_02435), as in step 1 of reaction sequence 2.

## Reaction sequence 4 (genes listed for only part of it)
1. Tetrahydrofolate <=> 5,10-Methylenetetrahydrofolate. 5,10-Methylenetetrahydrofolate + Glycine + H2O <=> Tetrahydrofolate + L-Serine (R00945, EC 2.1.2.1). Catalysed by glycine hydroxymethyltransferase: ICJ04_02835.
2. 5,10-Methylenetetrahydrofolate <=> 5,10-Methenyltetrahydrofolate. 5,10-Methylenetetrahydrofolate + NADP+ <=> 5,10-Methenyltetrahydrofolate + NADPH (R01220, EC 1.5.1.5). Catalysed by methylenetetrahydrofolate dehydrogenase (NADP+) / methenyltetrahydrofolate cyclohydrolase: folD (ICJ04_10730).
3. 5,10-Methenyltetrahydrofolate <=> 10-Formyltetrahydrofolate. 5,10-Methenyltetrahydrofolate + H2O <=> 10-Formyltetrahydrofolate + H+ (R01655, EC 3.5.4.9). Catalysed by methylenetetrahydrofolate dehydrogenase (NADP+) / methenyltetrahydrofolate cyclohydrolase: folD.
4. 10-Formyltetrahydrofolate <=> Tetrahydrofolate. Reaction R00943.

## Further reactions
5-Methyltetrahydrofolate <=> Tetrahydrofolate. 5-Methyltetrahydrofolate + L-Homocysteine <=> Tetrahydrofolate + L-Methionine (R00946, EC 2.1.1.13). Catalysed by 5-methyltetrahydrofolate--homocysteine methyltransferase: metH (ICJ04_07550), ICJ04_07555.
Tetrahydrofolate <=> 5,10-Methylenetetrahydrofolate. [Protein]-S8-aminomethyldihydrolipoyllysine + Tetrahydrofolate <=> Dihydrolipoylprotein + 5,10-Methylenetetrahydrofolate + Ammonia (R04125, EC 2.1.2.10). Catalysed by glycine cleavage system T protein (aminomethyltransferase): gcvT (ICJ04_13225).
5,10-Methylenetetrahydrofolate <=> Dihydrofolate. dUMP + 5,10-Methylenetetrahydrofolate <=> Dihydrofolate + dTMP (R02101, EC 2.1.1.45). Catalysed by thymidylate synthase: ICJ04_03190.
Dihydrofolate <=> Tetrahydrofolate. Tetrahydrofolate + NAD+ <=> Dihydrofolate + NADH + H+ (R00936, EC 1.5.1.3). Catalysed by dihydrofolate reductase: ICJ04_03195.
Dihydrofolate <=> Tetrahydrofolate. Tetrahydrofolate + NADP+ <=> Dihydrofolate + NADPH + H+ (R00939, EC 1.5.1.3). Catalysed by dihydrofolate reductase: ICJ04_03195.
5,10-Methylenetetrahydrofolate => 5-Methyltetrahydrofolate. 5-Methyltetrahydrofolate + NAD+ <=> 5,10-Methylenetetrahydrofolate + NADH + H+ (R07168, EC 1.5.1.54). Catalysed by methylenetetrahydrofolate reductase (NADH): metF (ICJ04_03035).
5,10-Methenyltetrahydrofolate => Folinic acid. Folinic acid <=> 5,10-Methenyltetrahydrofolate + H2O (R02300, EC 2.1.2.10). Catalysed by glycine cleavage system T protein (aminomethyltransferase): gcvT.
Folinic acid => 5,10-Methenyltetrahydrofolate. ATP + Folinic acid + H+ <=> ADP + Orthophosphate + 5,10-Methenyltetrahydrofolate (R02301, EC 6.3.3.2). Catalysed by 5-formyltetrahydrofolate cyclo-ligase: ICJ04_04080.
5,10-Methenyltetrahydrofolate => Tetrahydrofolate. 5'-Phosphoribosylglycinamide + 5,10-Methenyltetrahydrofolate + H2O <=> 5'-Phosphoribosyl-N-formylglycinamide + Tetrahydrofolate (R04326, EC 2.1.2.2). Catalysed by phosphoribosylglycinamide formyltransferase 1: ICJ04_04715.
10-Formyltetrahydrofolate => Tetrahydrofolate. 10-Formyltetrahydrofolate + H2O <=> Formate + Tetrahydrofolate (R00944, EC 3.5.1.10). Catalysed by formyltetrahydrofolate deformylase: purU (ICJ04_01115).
10-Formyltetrahydrofolate <=> Tetrahydrofolate. 10-Formyltetrahydrofolate + 5'-Phosphoribosylglycinamide <=> Tetrahydrofolate + 5'-Phosphoribosyl-N-formylglycinamide (R04325, EC 2.1.2.2). Catalysed by phosphoribosylglycinamide formyltransferase 1: ICJ04_04715.
10-Formyltetrahydrofolate <=> Tetrahydrofolate. 10-Formyltetrahydrofolate + 1-(5'-Phosphoribosyl)-5-amino-4-imidazolecarboxamide <=> Tetrahydrofolate + 1-(5'-Phosphoribosyl)-5-formamido-4-imidazolecarboxamide (R04560, EC 2.1.2.3). Catalysed by phosphoribosylaminoimidazolecarboxamide formyltransferase / IMP cyclohydrolase: purH (ICJ04_16275).
Folate => Tetrahydrofolate. Tetrahydrofolate + 2 NAD+ <=> Folate + 2 NADH + 2 H+ (R00937, EC 1.5.1.3). Catalysed by dihydrofolate reductase: ICJ04_03195.
Folate => Tetrahydrofolate. Tetrahydrofolate + 2 NADP+ <=> Folate + 2 NADPH + 2 H+ (R00940, EC 1.5.1.3). Catalysed by dihydrofolate reductase: ICJ04_03195.
Folate <=> Dihydrofolate. Dihydrofolate + NAD+ <=> Folate + NADH + H+ (R02235, EC 1.5.1.3). Catalysed by dihydrofolate reductase: ICJ04_03195.
Folate <=> Dihydrofolate. Dihydrofolate + NADP+ <=> Folate + NADPH + H+ (R02236, EC 1.5.1.3). Catalysed by dihydrofolate reductase: ICJ04_03195.

## Other genes on the map
gcvP (ICJ04_12870): aminomethyl-transferring glycine dehydrogenase [K00281; EC 1.4.4.2]
lpdA (ICJ04_07460): dihydrolipoyl dehydrogenase [K00382; EC 1.8.1.4]
lpdA (ICJ04_15505): dihydrolipoyl dehydrogenase [K00382; EC 1.8.1.4]
gcvH (ICJ04_13220): glycine cleavage system protein GcvH [K02437]

Name of this pathway: One carbon pool by folate - Stenotrophomonas sp. 169
KEGG pathway steq00670
Class: Metabolism > Metabolism of cofactors and vitamins

## Modules complete in this genome
Tetrahydrofolate biosynthesis, GTP => THF (M00126)
Cysteine biosynthesis, homocysteine + serine => cysteine (M00338)
Betaine biosynthesis, choline => betaine (M00555)
Glycine cleavage system (M00621)
